One subsystem of AGORA2 Helicobacter pylori Hp A 5, a genome-scale metabolic model of Helicobacter pylori Hp A 5, version 2.01: 25 reactions and 21 genes.
Reactions are grouped by the subsystem they have in other AGORA2 strains.

1. 4-amino-4-deoxychorismate synthase, EC 2.6.1.85
   chorismate + L-glutamine → 4-amino-4-deoxychorismate + L-glutamate  (cytoplasm)
   Genes: 992033.3.1292_21.peg or 992033.3.401_22.peg

2. 4-aminobenzoate synthase, EC 4.1.3.38
   4-amino-4-deoxychorismate → 4-Aminobenzoate + proton + Pyruvate  (cytoplasm)
   Genes: 992033.3.401_22.peg

3. dihydropteroate synthase, EC 2.5.1.15
   2-Amino-4-hydroxy-6-hydroxymethyl-7,8-dihydropteridine + 4-Aminobenzoate → Dihydropteroate + Water  (cytoplasm)
   Genes: AYS52_RS05865 or WP_000636095.1 or WP_000570896.1

4. dihydrofolate synthase, EC 6.3.2.12
   ATP + Dihydropteroate + L-glutamate → ADP + 7,8-Dihydrofolate + proton + hydrogenphosphate  (cytoplasm)
   Genes: 992033.3.34_11_19.peg

5. dihydrofolate reductase, EC 1.5.1.3
   7,8-Dihydrofolate + Nicotinamide adenine dinucleotide phosphate ⇌ Folate + Nicotinamide adenine dinucleotide phosphate - reduced  (cytoplasm)
   Genes: AYS52_RS05865

6. Dihydrofolate Reductase, EC 1.5.1.3
   7,8-Dihydrofolate + proton + Nicotinamide adenine dinucleotide phosphate - reduced ⇌ Nicotinamide adenine dinucleotide phosphate + 5,6,7,8-Tetrahydrofolate  (cytoplasm)
   Genes: 992033.3.1238_13.peg

7. 5-Formyltetrahydrofolate:L-glutamate N-formiminotransferase
   5-formyltetrahydrofolate(2-) + L-glutamate ⇌ proton + N-Formyl-L-glutamate + 5,6,7,8-Tetrahydrofolate  (cytoplasm)
   Genes: AYS52_RS05225 or WP_000548388.1

8. TetrahydrofolateL-glutamate gamma-ligase (ADP-forming), EC 6.3.2.17
   ATP + L-glutamate + 5,6,7,8-Tetrahydrofolate → ADP + proton + hydrogenphosphate + Tetrahydrofolyl-[Glu](2)  (cytoplasm)
   Genes: 992033.3.34_11_19.peg

9. Glutamate formiminotransferase (EC 2.1.2.5) @ Glutamate formyltransferase
   5-Formiminotetrahydrofolate + L-glutamate ⇌ N-Formimidoyl-L-glutamate + proton + 5,6,7,8-Tetrahydrofolate  (cytoplasm)
   Genes: AYS52_RS05225 or WP_000548388.1

10. dihydropteroate synthase, EC 2.5.1.15
   2-Amino-4-hydroxy-6-hydroxymethyl-7,8-dihydropteridine diphosphate + 4-Aminobenzoate → Dihydropteroate + Diphosphate  (cytoplasm)
   Genes: 992033.3.1238_13.peg

11. Folylpolyglutamate Synthetase (10Fthf), EC 6.3.2.17
   10-Formyltetrahydrofolate + ATP + 4 L-glutamate → 10-formyltetrahydrofolate-[Glu](5) + ADP + 3 Water + proton + hydrogenphosphate  (cytoplasm)
   Genes: AYS52_RS00160 and (WP_000797913.1 or AYS52_RS00160)

12. Meso-diaminopimelate D-dehydrogenase, EC 1.4.1.16
   meso-2,6-Diaminoheptanedioate + Water + Nicotinamide adenine dinucleotide phosphate ⇌ proton + L-2-Amino-6-oxopimelate + Nicotinamide adenine dinucleotide phosphate - reduced + Ammonium  (cytoplasm)
   Genes: 992033.3.398.peg

13. Dihydroneopterin triphosphate pyrophosphatase, EC 3.6.1.-
   7,8-dihydroneopterin 3-triphosphate(4-) + Water → Dihydroneopterin monophosphate + proton + Diphosphate  (cytoplasm)

14. Dihydroneopterin monophosphate dephosphorylase, EC 3.6.1.-
   Dihydroneopterin monophosphate + Water → Dihydroneopterin + hydrogenphosphate  (cytoplasm)

15. dihydroneopterin aldolase, EC 4.1.2.25
   Dihydroneopterin → 2-Amino-4-hydroxy-6-hydroxymethyl-7,8-dihydropteridine + glycolaldehyde  (cytoplasm)
   Genes: 992033.3.1010_7.peg or 992033.3.1425_7.peg

16. 2-amino-4-hydroxy-6-hydroxymethyldihydropteridine diphosphokinase, EC 2.7.6.3
   2-Amino-4-hydroxy-6-hydroxymethyl-7,8-dihydropteridine + ATP → 2-Amino-4-hydroxy-6-hydroxymethyl-7,8-dihydropteridine diphosphate + AMP + proton  (cytoplasm)
   Genes: 992033.3.518.peg

17. 5-Formethyltetrahydrofolate Cyclo-Ligase, EC 6.3.3.2
   5-formyltetrahydrofolate(2-) + ATP → ADP + 5,10-Methenyltetrahydrofolate + hydrogenphosphate  (cytoplasm)
   Genes: WP_000816550.1 or AYS52_RS04515

18. Methenyltetrahydrofolate Cyclohydrolase, EC 3.5.4.9
   Water + 5,10-Methenyltetrahydrofolate ⇌ 10-Formyltetrahydrofolate + proton  (cytoplasm)
   Genes: AYS52_RS03615 and AYS52_RS03615

19. formyltetrahydrofolate deformylase, EC 3.5.1.10
   10-Formyltetrahydrofolate + Water → Formate + proton + 5,6,7,8-Tetrahydrofolate  (cytoplasm)
   Genes: AYS52_RS07790 or WP_001877178.1

20. Methylenetetrahydrofolate Dehydrogenase (NADP), EC 1.5.1.5
   5,10-Methylenetetrahydrofolate + Nicotinamide adenine dinucleotide phosphate ⇌ 5,10-Methenyltetrahydrofolate + Nicotinamide adenine dinucleotide phosphate - reduced  (cytoplasm)
   Genes: AYS52_RS03615 and AYS52_RS03615

21. GTP 7, 8-8, 9-Dihydrolase, EC 3.5.4.16
   GTP + Water → Formamidopyrimidine nucleoside triphosphate  (cytoplasm)
   Genes: AYS52_RS07375

22. Formamidopyrimidine Nucleoside Triphosphate 7, 8-8, 9-Dihydrolase, EC 3.5.4.16
   Formamidopyrimidine nucleoside triphosphate + Water → 2,5-Diaminopyrimidine nucleoside triphosphate + Formate + proton  (cytoplasm)
   Genes: AYS52_RS07375

23. GTP 7, 8-8, 9-Dihydrolase, EC 3.5.4.16
   2,5-Diaminopyrimidine nucleoside triphosphate → 2,5-Diamino-6-(5-triphosphoryl-3,4-trihydroxy-2-oxopentyl)- amino-4-oxopyrimidine  (cytoplasm)
   Genes: AYS52_RS07375

24. 2-Amino-4-Hydroxy-6- (Erythro-1, 2, 3-Trihydroxypropyl) Dihydropteridine Triphosphate 7, 8-8, 9-Dihydrolase, EC 3.5.4.16
   7,8-dihydroneopterin 3-triphosphate(4-) + Water → 2,5-Diamino-6-(5-triphosphoryl-3,4-trihydroxy-2-oxopentyl)- amino-4-oxopyrimidine  (cytoplasm)
   Genes: AYS52_RS07375

25. 5-Methyltetrahydrofolate:NAD+ Oxidoreductase / Ec:1.5.1.20
   5-Methyltetrahydrofolate + Nicotinamide adenine dinucleotide ⇌ 2 proton + 5,10-Methylenetetrahydrofolate + Nicotinamide adenine dinucleotide - reduced  (cytoplasm)

Genes: AYS52_RS05225, WP_000548388.1, 992033.3.401_22.peg, 992033.3.1292_21.peg, 992033.3.398.peg, AYS52_RS05865, 992033.3.1238_13.peg, 992033.3.34_11_19.peg, 992033.3.1010_7.peg, 992033.3.1425_7.peg, WP_000636095.1, WP_000570896.1, AYS52_RS00160, WP_000797913.1, WP_000816550.1, AYS52_RS04515, AYS52_RS07790, WP_001877178.1, 992033.3.518.peg, AYS52_RS03615, AYS52_RS07375

Subsystem: Folate metabolism